# De Novo Triacylglycerol Biosynthesis TG(22:0/8:0/a-21:0) (SMP0109899, PW110942)

Organism: Bos taurus
Category: Metabolic

## Description
A triglyceride (TG, triacylglycerol, TAG, or triacylglyceride) is an ester derived from glycerol and three fatty acids. Triglycerides are the main constituents of body fat in humans and other animals, as well as vegetable fat. They are also present in the blood to enable the bidirectional transference of adipose fat and blood glucose from the liver, and are a major component of human skin oils (Wikipedia). De novo biosynthesis of triglycerides is also known as the phosphatidic acid pathway, and it is mainly associated with the liver and adipose tissue. All membrane-localized enzymes are coloured dark green in the image. First, dihydroxyacetone phosphate (or glycerone phosphate) from glycolysis is used by the cytosolic enzyme glycerol-3-phosphate dehydrogenase [NAD(+)] to synthesize sn-glycerol 3-phosphate. Second, the mitochondrial outer membrane enzyme glycerol-3-phosphate acyltransferase esterifies an acyl-group to the sn-1 position of sn-glycerol 3-phosphate to form 1-acyl-sn-glycerol 3-phosphate (lysophosphatidic acid or LPA). The next three steps are localized to the endoplasmic reticulum membrane. The enzyme 1-acyl-sn-glycerol-3-phosphate acyltransferase converts LPA into phosphatidic acid (1,2-diacyl-sn-glycerol 3-phosphate) by esterifying an acyl-group to the sn-2 position of the glycerol backbone. Next, magnesium-dependent phosphatidate phosphatase catalyzes the conversion of phosphatidic acid into diacylglycerol. Last, the enzyme diacylglycerol O-acyltransferase synthesizes triacylglycerol from diacylglycerol and a fatty acyl-CoA.

## Reactions
1. NADH + Dihydroxyacetone phosphate + Hydrogen Ion => NAD + Glycerol 3-phosphate; catalysed by Glycerol-3-phosphate dehydrogenase [NAD(+)], cytoplasmic (GPD1)
2. Docosanoyl-CoA + Glycerol 3-phosphate => Coenzyme A + LPA(22:0/0:0); catalysed by Dihydroxyacetone phosphate acyltransferase (GNPAT)
3. Transport: LPA(22:0/0:0) [Mitochondrial Outer Membrane] => LPA(22:0/0:0) [Endoplasmic Reticulum Membrane]
4. Octanoyl-CoA + LPA(22:0/0:0) => Coenzyme A + PA(22:0/8:0); catalysed by 1-acyl-sn-glycerol-3-phosphate acyltransferase alpha (AGPAT1)
5. Water + PA(22:0/8:0) => DG(22:0/8:0/0:0) + Phosphate; catalysed by Lipin 1 (LPIN1)
6. Anteisoheneicosanoyl-CoA + DG(22:0/8:0/0:0) => Coenzyme A + TG(22:0/8:0/a-21:0); catalysed by Diacylglycerol O-acyltransferase 1 (DGAT1)

## Linked pathways
Glycolysis via Dihydroxyacetone phosphate

## Proteins
Glycerol-3-phosphate dehydrogenase [NAD(+)], cytoplasmic (GPD1, Q5EA88); Dihydroxyacetone phosphate acyltransferase (GNPAT, A4IF87); Lipin 1 (LPIN1, E1BPE8); Diacylglycerol O-acyltransferase 1 (DGAT1, Q8MK44); 1-acyl-sn-glycerol-3-phosphate acyltransferase alpha (AGPAT1, Q95JH2)

## Metabolites
Anteisoheneicosanoyl-CoA; Coenzyme A; DG(22:0/8:0/0:0); Dihydroxyacetone phosphate; Docosanoyl-CoA; Glycerol 3-phosphate; Hydrogen Ion; LPA(22:0/0:0); NAD; NADH; Octanoyl-CoA; PA(22:0/8:0); Phosphate; TG(22:0/8:0/a-21:0); Water